A KEGG organism pathway
Organism: Quatrionicoccus australiensis (Prokaryotes > Bacteria > Betaproteobacteria > Quatrionicoccus) (part 4 of 7)
Projected from a reference pathway through KEGG orthologs, so not all of it need apply to this organism.

Reaction sequence 52
(1) L-Glutamate <=> gamma-L-Glutamyl-L-cysteine. ATP + L-Glutamate + L-Cysteine <=> ADP + Orthophosphate + gamma-L-Glutamyl-L-cysteine (R00894, EC 6.3.2.2). Catalysed by glutamate---cysteine ligase: gshA (KI612_00055); glutamate---cysteine ligase / carboxylate-amine ligase: KI612_02505.
(2) gamma-L-Glutamyl-L-cysteine <=> Glutathione. ATP + gamma-L-Glutamyl-L-cysteine + Glycine <=> ADP + Orthophosphate + Glutathione (R00497, EC 6.3.2.3). Catalysed by glutathione synthase: gshB (KI612_00050).

Reaction sequence 53
(1) Benzene <=> Phenol. Benzene + Oxygen + NADH + H+ <=> Phenol + NAD+ + H2O (R10042, EC 1.14.13.244). Catalysed by phenol/toluene 2-monooxygenase (NADH) P3/A3: KI612_13870; phenol/toluene 2-monooxygenase (NADH) P1/A1: KI612_13880; phenol/toluene 2-monooxygenase (NADH) P2/A2: KI612_13875; phenol/toluene 2-monooxygenase (NADH) P4/A4: KI612_13865; phenol/toluene 2-monooxygenase (NADH) P5/A5: KI612_13860; phenol/toluene 2-monooxygenase (NADH) P0/A0: KI612_13885.
(2) Phenol <=> Catechol. Phenol + Oxygen + NADH + H+ <=> Catechol + NAD+ + H2O (R10043, EC 1.14.13.244). Catalysed by phenol/toluene 2-monooxygenase (NADH) P3/A3: KI612_13870; phenol/toluene 2-monooxygenase (NADH) P1/A1: KI612_13880; phenol/toluene 2-monooxygenase (NADH) P2/A2: KI612_13875; phenol/toluene 2-monooxygenase (NADH) P4/A4: KI612_13865; phenol/toluene 2-monooxygenase (NADH) P5/A5: KI612_13860; phenol/toluene 2-monooxygenase (NADH) P0/A0: KI612_13885.

Reaction sequence 54
(1) Acetyl-CoA <=> Acetyl phosphate. Acetyl-CoA + Orthophosphate <=> CoA + Acetyl phosphate (R00230, EC 2.3.1.8). Catalysed by phosphate acetyltransferase: KI612_15540.
(2) Acetyl phosphate <=> Acetate. ATP + Acetate <=> ADP + Acetyl phosphate (R00315, EC 2.7.2.1). Catalysed by acetate kinase: KI612_07355, KI612_15545.

Reaction sequence 55
(1) UDP-glucose <=> UDP-glucuronate. UDP-glucose + H2O + 2 NAD+ <=> UDP-glucuronate + 2 NADH + 2 H+ (R00286, EC 1.1.1.22). Catalysed by UDPglucose 6-dehydrogenase: KI612_14195.
(2) UDP-glucuronate <=> UDP-D-galacturonate (R01385, EC 5.1.3.6). Catalysed by UDP-glucuronate 4-epimerase: KI612_18630.

Reaction sequence 56 (genes listed for only part of it)
(1) Uroporphyrinogen III <=> Precorrin 2. Reaction R03194 (cobA, KI612_03005), as in step 6 of reaction sequence 16.
(2) Precorrin 2 <=> Sirohydrochlorin. Reaction R03947 (cobA), as in step 7 of reaction sequence 16.
(3) Sirohydrochlorin <=> Cobalt-sirohydrochlorin. Sirohydrochlorin + Cobalt ion <=> Cobalt-sirohydrochlorin + 2 H+ (R05807, EC 4.99.1.3). Catalysed by sirohydrochlorin cobaltochelatase: KI612_09635, KI612_16160.
(4) Cobalt-sirohydrochlorin <=> Cobalt-factor III. Cobalt-sirohydrochlorin + S-Adenosyl-L-methionine <=> Cobalt-factor III + S-Adenosyl-L-homocysteine (R05808, EC 2.1.1.151). Catalysed by precorrin-2/cobalt-factor-2 C20-methyltransferase: cobI (KI612_09615).
(5) Cobalt-factor III <=> Cobalt-precorrin 4. S-Adenosyl-L-methionine + Cobalt-factor III + Reduced acceptor <=> S-Adenosyl-L-homocysteine + Cobalt-precorrin 4 + Acceptor (R11580, EC 2.1.1.272). Catalysed by precorrin-3B C17-methyltransferase / cobalt-factor III methyltransferase: cobJ (KI612_09600).
(6) Cobalt-precorrin 4 <=> Cobalt-precorrin 5A. Cobalt-precorrin 4 + S-Adenosyl-L-methionine <=> Cobalt-precorrin 5A + S-Adenosyl-L-homocysteine (R05810, EC 2.1.1.271). Catalysed by precorrin-4/cobalt-precorrin-4 C11-methyltransferase: cobM (KI612_09640).
(7) Cobalt-precorrin 5A <=> Cobalt-precorrin 5B. Cobalt-precorrin 5A + H2O <=> Cobalt-precorrin 5B + Acetaldehyde (R07772, EC 3.7.1.12). Catalysed by cobalt-precorrin 5A hydrolase: KI612_09605, KI612_09610.
(8) Cobalt-precorrin 5B <=> Cobalt-precorrin 6. Cobalt-precorrin 5B + S-Adenosyl-L-methionine <=> Cobalt-precorrin 6 + S-Adenosyl-L-homocysteine (R07773, EC 2.1.1.195). Catalysed by cobalt-precorrin-5B (C1)-methyltransferase: KI612_09625.
(9) Cobalt-precorrin 6 <=> Cobalt-dihydro-precorrin 6. Reaction R05812. No gene is listed for this step.
(10) Cobalt-dihydro-precorrin 6 <=> Cobalt-precorrin 7. Cobalt-dihydro-precorrin 6 + S-Adenosyl-L-methionine <=> Cobalt-precorrin 7 + S-Adenosyl-L-homocysteine + CO2 (R07774, EC 2.1.1.196). Catalysed by precorrin-6B C5,15-methyltransferase / cobalt-precorrin-6B C5,C15-methyltransferase: cbiE (KI612_09620).
(11) Cobalt-precorrin 7 <=> Cobalt-precorrin 8. Cobalt-precorrin 7 + S-Adenosyl-L-methionine <=> Cobalt-precorrin 8 + S-Adenosyl-L-homocysteine (R07775, EC 2.1.1.289). Catalysed by precorrin-6B C5,15-methyltransferase / cobalt-precorrin-6B C5,C15-methyltransferase: cbiE.
(12) Cobalt-precorrin 8 <=> Cobyrinate (R05814, EC 5.4.99.60). Catalysed by precorrin-8X/cobalt-precorrin-8 methylmutase: KI612_09630.
(13) Cobyrinate <=> Cob(II)yrinate a,c diamide. Cobyrinate + 2 L-Glutamine + 2 ATP + 2 H2O <=> Cob(II)yrinate a,c diamide + 2 L-Glutamate + 2 ADP + 2 Orthophosphate (R05815, EC 6.3.5.11). Catalysed by cobyrinic acid a,c-diamide synthase: KI612_19100.

Reaction sequence 57 (genes listed for only part of it)
(1) Acetyl-CoA <=> Pyruvate. Reaction R01196 (nifJ), as in the alternative to steps 1-3 of reaction sequence 40. Alternatively: Reaction R10866 (nifJ), as in the alternative to steps 1-3 of reaction sequence 40.
(2) Pyruvate <=> Phosphoenolpyruvate. ATP + Pyruvate + H2O <=> AMP + Phosphoenolpyruvate + Orthophosphate (R00199, EC 2.7.9.2). Catalysed by pyruvate, water dikinase: ppsA (KI612_12030).
(3) Phosphoenolpyruvate <=> Oxaloacetate. Orthophosphate + Oxaloacetate <=> H2O + Phosphoenolpyruvate + CO2 (R00345, EC 4.1.1.31). Catalysed by phosphoenolpyruvate carboxylase: ppc (KI612_12065).
(4) Oxaloacetate <=> (S)-Malate. Reaction R00342 (KI612_07745), as in step 10 of reaction sequence 5.
(5) (S)-Malate <=> Fumarate. Reaction R01082 (KI612_11190, fumC), as in step 9 of reaction sequence 5.
(6) Fumarate <=> Succinate. Reaction R02164 (KI612_11860, sdhA, KI612_07770, sdhC, sdhD, KI612_11865, KI612_11855), as in step 8 of reaction sequence 5.
(7) Succinate <=> Succinyl-CoA. Reaction R00405 (sucD, sucC), as in step 7 of reaction sequence 5.
(8) Succinyl-CoA <=> 2-Oxoglutarate. Reaction R01197. No gene is listed for this step.
(9) 2-Oxoglutarate <=> Isocitrate. Reaction R00267 (KI612_05980, icd), as in step 3 of reaction sequence 5.
(10) Isocitrate <=> cis-Aconitate. Reaction R01900 (acnB), as in step 2 of reaction sequence 5.
(11) cis-Aconitate <=> Citrate. Reaction R01325 (acnB), as in step 2 of reaction sequence 5.
(12) Citrate <=> (3S)-Citryl-CoA. Reaction R01322. No gene is listed for this step.
(13) (3S)-Citryl-CoA <=> Oxaloacetate + Acetyl-CoA. Reaction R00354. No gene is listed for this step.

Reaction sequence 58 (genes listed for only part of it)
(1) UDP-N-acetyl-alpha-D-glucosamine <=> UDP-3-O-(3-hydroxytetradecanoyl)-N-acetylglucosamine. (3R)-3-Hydroxytetradecanoyl-[acyl-carrier protein] + UDP-N-acetyl-alpha-D-glucosamine <=> Acyl-carrier protein + UDP-3-O-(3-hydroxytetradecanoyl)-N-acetylglucosamine (R04567, EC 2.3.1.129). Catalysed by UDP-N-acetylglucosamine acyltransferase: lpxA (KI612_12095).
(2) UDP-3-O-(3-hydroxytetradecanoyl)-N-acetylglucosamine <=> UDP-3-O-(3-hydroxytetradecanoyl)-D-glucosamine. UDP-3-O-(3-hydroxytetradecanoyl)-N-acetylglucosamine + H2O <=> UDP-3-O-(3-hydroxytetradecanoyl)-D-glucosamine + Acetate (R04587, EC 3.5.1.108). Catalysed by UDP-3-O-[3-hydroxymyristoyl] N-acetylglucosamine deacetylase: KI612_16925.
(3) UDP-3-O-(3-hydroxytetradecanoyl)-D-glucosamine <=> UDP-2,3-bis(3-hydroxytetradecanoyl)glucosamine. UDP-3-O-(3-hydroxytetradecanoyl)-D-glucosamine + (3R)-3-Hydroxytetradecanoyl-[acyl-carrier protein] <=> UDP-2,3-bis(3-hydroxytetradecanoyl)glucosamine + Acyl-carrier protein (R04550, EC 2.3.1.191). Catalysed by UDP-3-O-[3-hydroxymyristoyl] glucosamine N-acyltransferase: lpxD (KI612_12105).
(4) UDP-2,3-bis(3-hydroxytetradecanoyl)glucosamine <=> Lipid X. UDP-2,3-bis(3-hydroxytetradecanoyl)glucosamine + H2O <=> UMP + Lipid X (R04549, EC 3.6.1.54). Catalysed by UDP-2,3-diacylglucosamine hydrolase: KI612_15805.
(5) UDP-2,3-bis(3-hydroxytetradecanoyl)glucosamine + Lipid X <=> Lipid A disaccharide. UDP-2,3-bis(3-hydroxytetradecanoyl)glucosamine + Lipid X <=> UDP + Lipid A disaccharide (R04606, EC 2.4.1.182). Catalysed by lipid-A-disaccharide synthase: lpxB (KI612_12090).
(6) Lipid A disaccharide <=> 2,3,2'3'-Tetrakis(3-hydroxytetradecanoyl)-D-glucosaminyl-1,6-beta-D-glucosamine 1,4'-bisphosphate. ATP + Lipid A disaccharide <=> ADP + 2,3,2'3'-Tetrakis(3-hydroxytetradecanoyl)-D-glucosaminyl-1,6-beta-D-glucosamine 1,4'-bisphosphate (R04657, EC 2.7.1.130). Catalysed by tetraacyldisaccharide 4'-kinase: KI612_05605.
(7) 2,3,2'3'-Tetrakis(3-hydroxytetradecanoyl)-D-glucosaminyl-1,6-beta-D-glucosamine 1,4'-bisphosphate <=> 3-Deoxy-D-manno-octulosonyl-lipid IV(A). 2,3,2'3'-Tetrakis(3-hydroxytetradecanoyl)-D-glucosaminyl-1,6-beta-D-glucosamine 1,4'-bisphosphate + CMP-3-deoxy-D-manno-octulosonate <=> 3-Deoxy-D-manno-octulosonyl-lipid IV(A) + CMP (R04658, EC 2.4.99.12). Catalysed by 3-deoxy-D-manno-octulosonic-acid transferase: waaA (KI612_18615).
(8) 3-Deoxy-D-manno-octulosonyl-lipid IV(A) <=> KDO2-lipid IVA. 3-Deoxy-D-manno-octulosonyl-lipid IV(A) + CMP-3-deoxy-D-manno-octulosonate <=> KDO2-lipid IVA + CMP (R05074, EC 2.4.99.13). Catalysed by 3-deoxy-D-manno-octulosonic-acid transferase: waaA.
(9) KDO2-lipid IVA <=> Lauroyl-KDO2-lipid IV(A). Dodecanoyl-[acyl-carrier protein] + KDO2-lipid IVA <=> Lauroyl-KDO2-lipid IV(A) + Acyl-carrier protein (R05146, EC 2.3.1.241). Catalysed by Kdo2-lipid IVA lauroyltransferase/acyltransferase: KI612_00875, KI612_00880.
(10) Lauroyl-KDO2-lipid IV(A) <=> KDO2-lipid A. Reaction R05075. No gene is listed for this step.

Reaction sequence 59 (genes listed for only part of it)
(1) alpha-D-Glucose <=> alpha-D-Glucose 6-phosphate. Reaction R01786 or R02189 or R09085. No gene is listed for this step.
(2) alpha-D-Glucose 6-phosphate <=> D-Fructose 6-phosphate (R13199, EC 5.3.1.9). Catalysed by glucose-6-phosphate isomerase: pgi (KI612_17205).
(3) D-Fructose 6-phosphate <=> D-Fructose 1,6-bisphosphate. ATP + D-Fructose 6-phosphate <=> ADP + D-Fructose 1,6-bisphosphate (R00756, EC 2.7.1.11). Catalysed by ATP-dependent phosphofructokinase / diphosphate-dependent phosphofructokinase: KI612_05625.
(4) D-Fructose 1,6-bisphosphate <=> Glycerone phosphate + D-Glyceraldehyde 3-phosphate. Reaction R01068 (fba), as in step 5 of reaction sequence 3.
(5) Glycerone phosphate <=> D-Glyceraldehyde 3-phosphate. Reaction R01015 (tpiA), as in step 4 of reaction sequence 3.
(6) D-Glyceraldehyde 3-phosphate <=> 3-Phospho-D-glyceroyl phosphate. Reaction R01061 (gap), as in step 3 of reaction sequence 3.
(7) 3-Phospho-D-glyceroyl phosphate <=> 3-Phospho-D-glycerate. Reaction R01512 (KI612_03230), as in step 2 of reaction sequence 3.
(8) 3-Phospho-D-glycerate <=> 2-Phospho-D-glycerate. Reaction R01518 (gpmI, KI612_17155), as in step 3 of reaction sequence 13.
(9) 2-Phospho-D-glycerate <=> Phosphoenolpyruvate. Reaction R00658 (eno), as in step 2 of reaction sequence 13.
(10) Phosphoenolpyruvate <=> Pyruvate. ATP + Pyruvate <=> ADP + Phosphoenolpyruvate (R00200, EC 2.7.1.40). Catalysed by pyruvate kinase: pyk (KI612_03220).

Reaction sequence 60 (genes listed for only part of it)
(1) GTP <=> 2,5-Diamino-6-(5-phospho-D-ribosylamino)pyrimidin-4(3H)-one. GTP + 4 H2O <=> Formate + 2,5-Diamino-6-(5-phospho-D-ribosylamino)pyrimidin-4(3H)-one + 2 Orthophosphate (R00425, EC 3.5.4.25). Catalysed by 3,4-dihydroxy 2-butanone 4-phosphate synthase / GTP cyclohydrolase II: ribB (KI612_02780).
(2) 2,5-Diamino-6-(5-phospho-D-ribosylamino)pyrimidin-4(3H)-one <=> 5-Amino-6-(5'-phosphoribosylamino)uracil. 2,5-Diamino-6-(5-phospho-D-ribosylamino)pyrimidin-4(3H)-one + H2O <=> 5-Amino-6-(5'-phosphoribosylamino)uracil + Ammonia (R03459, EC 3.5.4.26). Catalysed by diaminohydroxyphosphoribosylaminopyrimidine deaminase / 5-amino-6-(5-phosphoribosylamino)uracil reductase: ribD (KI612_17140).
(3) 5-Amino-6-(5'-phosphoribosylamino)uracil <=> 5-Amino-6-(5'-phospho-D-ribitylamino)uracil. 5-Amino-6-(5'-phospho-D-ribitylamino)uracil + NADP+ <=> 5-Amino-6-(5'-phosphoribosylamino)uracil + NADPH + H+ (R03458, EC 1.1.1.193). Catalysed by diaminohydroxyphosphoribosylaminopyrimidine deaminase / 5-amino-6-(5-phosphoribosylamino)uracil reductase: ribD.
(4) 5-Amino-6-(5'-phospho-D-ribitylamino)uracil <=> 5-Amino-6-(1-D-ribitylamino)uracil. Reaction R07280. No gene is listed for this step.
(5) New starting compound: D-Ribulose 5-phosphate <=> L-3,4-Dihydroxybutan-2-one 4-phosphate. D-Ribulose 5-phosphate <=> L-3,4-Dihydroxybutan-2-one 4-phosphate + Formate (R07281, EC 4.1.99.12). Catalysed by 3,4-dihydroxy 2-butanone 4-phosphate synthase: ribB (KI612_08545); 3,4-dihydroxy 2-butanone 4-phosphate synthase / GTP cyclohydrolase II: ribB.
(6) 5-Amino-6-(1-D-ribitylamino)uracil + L-3,4-Dihydroxybutan-2-one 4-phosphate <=> 6,7-Dimethyl-8-(D-ribityl)lumazine. 5-Amino-6-(1-D-ribitylamino)uracil + L-3,4-Dihydroxybutan-2-one 4-phosphate <=> 6,7-Dimethyl-8-(D-ribityl)lumazine + 2 H2O + Orthophosphate (R04457, EC 2.5.1.78). Catalysed by 6,7-dimethyl-8-ribityllumazine synthase: KI612_02785.
(7) 6,7-Dimethyl-8-(D-ribityl)lumazine <=> Riboflavin. 2 6,7-Dimethyl-8-(D-ribityl)lumazine <=> Riboflavin + 5-Amino-6-(1-D-ribitylamino)uracil (R00066, EC 2.5.1.9). Catalysed by riboflavin synthase: KI612_19315.
(8) Riboflavin <=> FMN. ATP + Riboflavin <=> ADP + FMN (R00549, EC 2.7.1.26). Catalysed by riboflavin kinase / FMN adenylyltransferase: KI612_06335.
(9) FMN <=> FAD. ATP + FMN <=> Diphosphate + FAD (R00161, EC 2.7.7.2). Catalysed by riboflavin kinase / FMN adenylyltransferase: KI612_06335.

Reaction sequence 61 (genes listed for only part of it)
(1) L-Aspartate <=> 4-Phospho-L-aspartate. Reaction R00480 (KI612_10790), as in step 1 of reaction sequence 9.
(2) 4-Phospho-L-aspartate <=> L-Aspartate 4-semialdehyde. Reaction R02291 (asd), as in step 2 of reaction sequence 9.
(3) L-Aspartate 4-semialdehyde <=> L-Homoserine. Reaction R01773 (KI612_10430), as in step 3 of reaction sequence 23. Alternatively: Reaction R01775 (KI612_10430), as in step 3 of reaction sequence 23.
(4) L-Homoserine <=> O-Succinyl-L-homoserine. Succinyl-CoA + L-Homoserine <=> CoA + O-Succinyl-L-homoserine (R01777, EC 2.3.1.46). Catalysed by homoserine O-acetyltransferase/O-succinyltransferase: KI612_00560.
(5) O-Succinyl-L-homoserine <=> L-Cystathionine. Reaction R03260. No gene is listed for this step.
(6) From the product of step 3: L-Homoserine <=> O-Phospho-L-homoserine. Reaction R01771 (thrH, KI612_00715), as in step 4 of reaction sequence 23.
(7) O-Phospho-L-homoserine <=> L-Cystathionine. Reaction R13363. No gene is listed for this step.
(8) L-Cystathionine <=> L-Homocysteine. L-Cystathionine + H2O <=> L-Homocysteine + Ammonia + Pyruvate (R01286, EC 4.4.1.13). Catalysed by cysteine-S-conjugate beta-lyase: KI612_19485.
(9) L-Homocysteine <=> L-Methionine. 5-Methyltetrahydrofolate + L-Homocysteine <=> Tetrahydrofolate + L-Methionine (R00946, EC 2.1.1.13). Catalysed by 5-methyltetrahydrofolate--homocysteine methyltransferase: metH (KI612_00205).

Reaction sequence 62 (genes listed for only part of it)
(1) D-Glyceraldehyde 3-phosphate + Pyruvate <=> 1-Deoxy-D-xylulose 5-phosphate. Pyruvate + D-Glyceraldehyde 3-phosphate <=> 1-Deoxy-D-xylulose 5-phosphate + CO2 (R05636, EC 2.2.1.7). Catalysed by 1-deoxy-D-xylulose-5-phosphate synthase: dxs (KI612_06270).
(2) 1-Deoxy-D-xylulose 5-phosphate <=> 2-C-Methyl-D-erythritol 4-phosphate. 2-C-Methyl-D-erythritol 4-phosphate + NADP+ <=> 1-Deoxy-D-xylulose 5-phosphate + NADPH + H+ (R05688, EC 1.1.1.267). Catalysed by 1-deoxy-D-xylulose-5-phosphate reductoisomerase: ispC (KI612_12125).
(3) 2-C-Methyl-D-erythritol 4-phosphate <=> 4-(Cytidine 5'-diphospho)-2-C-methyl-D-erythritol. 2-C-Methyl-D-erythritol 4-phosphate + CTP <=> 4-(Cytidine 5'-diphospho)-2-C-methyl-D-erythritol + Diphosphate (R05633, EC 2.7.7.60). Catalysed by 2-C-methyl-D-erythritol 4-phosphate cytidylyltransferase: ispD (KI612_09060).
(4) 4-(Cytidine 5'-diphospho)-2-C-methyl-D-erythritol <=> 2-Phospho-4-(cytidine 5'-diphospho)-2-C-methyl-D-erythritol. 4-(Cytidine 5'-diphospho)-2-C-methyl-D-erythritol + ATP <=> 2-Phospho-4-(cytidine 5'-diphospho)-2-C-methyl-D-erythritol + ADP (R05634, EC 2.7.1.148). Catalysed by 4-diphosphocytidyl-2-C-methyl-D-erythritol kinase: ispE (KI612_02735).
(5) 2-Phospho-4-(cytidine 5'-diphospho)-2-C-methyl-D-erythritol <=> 2-C-Methyl-D-erythritol 2,4-cyclodiphosphate. 2-Phospho-4-(cytidine 5'-diphospho)-2-C-methyl-D-erythritol <=> 2-C-Methyl-D-erythritol 2,4-cyclodiphosphate + CMP (R05637, EC 4.6.1.12). Catalysed by 2-C-methyl-D-erythritol 2,4-cyclodiphosphate synthase: ispF (KI612_09065).
(6) 2-C-Methyl-D-erythritol 2,4-cyclodiphosphate <=> 1-Hydroxy-2-methyl-2-butenyl 4-diphosphate. 2-C-Methyl-D-erythritol 2,4-cyclodiphosphate + 2 Reduced ferredoxin <=> 1-Hydroxy-2-methyl-2-butenyl 4-diphosphate + H2O + 2 Oxidized ferredoxin (R08689, EC 1.17.7.1). Catalysed by (E)-4-hydroxy-3-methylbut-2-enyl-diphosphate synthase: ispG (KI612_06625). Alternatively: 1-Hydroxy-2-methyl-2-butenyl 4-diphosphate + H2O + Oxidized flavodoxin <=> 2-C-Methyl-D-erythritol 2,4-cyclodiphosphate + Reduced flavodoxin (R10859, EC 1.17.7.3). Catalysed by (E)-4-hydroxy-3-methylbut-2-enyl-diphosphate synthase: ispG.
(7) 1-Hydroxy-2-methyl-2-butenyl 4-diphosphate <=> Isopentenyl diphosphate. 1-Hydroxy-2-methyl-2-butenyl 4-diphosphate + 2 Reduced ferredoxin + 2 H+ <=> Isopentenyl diphosphate + 2 Oxidized ferredoxin + H2O (R05884, EC 1.17.7.4). Catalysed by 4-hydroxy-3-methylbut-2-en-1-yl diphosphate reductase: ispH (KI612_06355).
(8) Isopentenyl diphosphate <=> Dimethylallyl diphosphate. Reaction R01123. No gene is listed for this step.

Reaction sequence 63
(1) L-Glutamine <=> Carbamoyl phosphate. 2 ATP + L-Glutamine + HCO3- + H2O <=> 2 ADP + Orthophosphate + L-Glutamate + Carbamoyl phosphate (R00575, EC 6.3.5.5). Catalysed by carbamoyl-phosphate synthase large subunit: carB (KI612_15680); carbamoyl-phosphate synthase small subunit: carA (KI612_15685).
(2) Carbamoyl phosphate <=> N-Carbamoyl-L-aspartate. Carbamoyl phosphate + L-Aspartate <=> Orthophosphate + N-Carbamoyl-L-aspartate (R01397, EC 2.1.3.2). Catalysed by aspartate carbamoyltransferase catalytic subunit: KI612_18440.
(3) N-Carbamoyl-L-aspartate <=> (S)-Dihydroorotate. (S)-Dihydroorotate + H2O <=> N-Carbamoyl-L-aspartate (R01993, EC 3.5.2.3). Catalysed by dihydroorotase: pyrC (KI612_17550), KI612_18435.
(4) (S)-Dihydroorotate <=> Orotate. (S)-Dihydroorotate + Fumarate <=> Orotate + Succinate (R01867, EC 1.3.98.1). Catalysed by dihydroorotate dehydrogenase (fumarate): KI612_11625. Alternatively: (S)-Dihydroorotate + Quinone <=> Orotate + Hydroquinone (R01868, EC 1.3.5.2). Catalysed by dihydroorotate dehydrogenase: KI612_14625.
(5) Orotate + 5-Phospho-alpha-D-ribose 1-diphosphate <=> Orotidine 5'-phosphate. Orotidine 5'-phosphate + Diphosphate <=> Orotate + 5-Phospho-alpha-D-ribose 1-diphosphate (R01870, EC 2.4.2.10). Catalysed by orotate phosphoribosyltransferase: pyrE (KI612_00520).
(6) Orotidine 5'-phosphate <=> UMP. Orotidine 5'-phosphate <=> UMP + CO2 (R00965, EC 4.1.1.23). Catalysed by orotidine-5'-phosphate decarboxylase: pyrF (KI612_03700).

Reaction sequence 64 (genes listed for only part of it)
(1) Uroporphyrinogen III <=> Precorrin 2. Reaction R03194 (cobA, KI612_03005), as in step 6 of reaction sequence 16.
(2) Precorrin 2 <=> Precorrin 3A. S-Adenosyl-L-methionine + Precorrin 2 <=> S-Adenosyl-L-homocysteine + Precorrin 3A + H+ (R03948, EC 2.1.1.130). Catalysed by precorrin-2/cobalt-factor-2 C20-methyltransferase: cobI.
(3) Precorrin 3A <=> Precorrin 3B. Reaction R05217. No gene is listed for this step.
(4) Precorrin 3B <=> Precorrin 4. S-Adenosyl-L-methionine + Precorrin 3B <=> S-Adenosyl-L-homocysteine + Precorrin 4 (R05180, EC 2.1.1.131). Catalysed by precorrin-3B C17-methyltransferase / cobalt-factor III methyltransferase: cobJ.
(5) Precorrin 4 <=> Precorrin 5. S-Adenosyl-L-methionine + Precorrin 4 <=> S-Adenosyl-L-homocysteine + Precorrin 5 (R05181, EC 2.1.1.133). Catalysed by precorrin-4/cobalt-precorrin-4 C11-methyltransferase: cobM.
(6) Precorrin 5 <=> Precorrin 6X. Reaction R05219. No gene is listed for this step.
(7) Precorrin 6X <=> Precorrin 6Y. Reaction R05150. No gene is listed for this step.
(8) Precorrin 6Y <=> Precorrin 8X. 2 S-Adenosyl-L-methionine + Precorrin 6Y <=> 2 S-Adenosyl-L-homocysteine + Precorrin 8X + CO2 (R05149, EC 2.1.1.132). Catalysed by precorrin-6B C5,15-methyltransferase / cobalt-precorrin-6B C5,C15-methyltransferase: cbiE.
(9) Precorrin 8X <=> Hydrogenobyrinate (R05177, EC 5.4.99.61). Catalysed by precorrin-8X/cobalt-precorrin-8 methylmutase: KI612_09630.
(10) Hydrogenobyrinate <=> Hydrogenobyrinate a,c diamide. Hydrogenobyrinate + 2 L-Glutamine + 2 ATP + 2 H2O <=> Hydrogenobyrinate a,c diamide + 2 Orthophosphate + 2 L-Glutamate + 2 ADP (R05224, EC 6.3.5.9). Catalysed by cobyrinic acid a,c-diamide synthase: KI612_19100.
(11) Hydrogenobyrinate a,c diamide <=> Cob(II)yrinate a,c diamide. Reaction R05227. No gene is listed for this step.

Reaction sequence 65 (genes listed for only part of it)
(1) L-Leucine <=> 4-Methyl-2-oxopentanoate. L-Leucine + 2-Oxoglutarate <=> 4-Methyl-2-oxopentanoate + L-Glutamate (R01090, EC 2.6.1.42). Catalysed by branched-chain amino acid aminotransferase: KI612_05385.
(2) 4-Methyl-2-oxopentanoate + Enzyme N6-(lipoyl)lysine => [Dihydrolipoyllysine-residue (2-methylpropanoyl)transferase] S-(3-methylbutanoyl)dihydrolipoyllysine. Reaction R07601 then R07602. No gene is listed for this step.
(3) [Dihydrolipoyllysine-residue (2-methylpropanoyl)transferase] S-(3-methylbutanoyl)dihydrolipoyllysine <=> 3-Methylbutanoyl-CoA + Enzyme N6-(dihydrolipoyl)lysine. Reaction R04097. No gene is listed for this step.
(4) Enzyme N6-(dihydrolipoyl)lysine <=> Enzyme N6-(lipoyl)lysine. Reaction R07618 (lpdA), as in step 6 of reaction sequence 5.
(5) From the product of step 3: 3-Methylbutanoyl-CoA <=> 3-Methylcrotonyl-CoA. 3-Methylbutanoyl-CoA + FAD <=> 3-Methylcrotonyl-CoA + FADH2 (R04095, EC 1.3.8.4). Catalysed by isovaleryl-CoA dehydrogenase: KI612_00430.
(6) 3-Methylcrotonyl-CoA <=> 3-Methylglutaconyl-CoA. ATP + 3-Methylcrotonyl-CoA + HCO3- <=> ADP + Orthophosphate + 3-Methylglutaconyl-CoA (R04138, EC 6.4.1.4). Catalysed by 3-methylcrotonyl-CoA carboxylase alpha subunit: KI612_00385; 3-methylcrotonyl-CoA carboxylase beta subunit: KI612_00400.
(7) 3-Methylglutaconyl-CoA <=> (S)-3-Hydroxy-3-methylglutaryl-CoA. (S)-3-Hydroxy-3-methylglutaryl-CoA <=> 3-Methylglutaconyl-CoA + H2O (R02085, EC 4.2.1.18). Catalysed by methylglutaconyl-CoA hydratase: KI612_00390, KI612_07155.
(8) (S)-3-Hydroxy-3-methylglutaryl-CoA <=> Acetoacetate. (S)-3-Hydroxy-3-methylglutaryl-CoA <=> Acetyl-CoA + Acetoacetate (R01360, EC 4.1.3.4). Catalysed by hydroxymethylglutaryl-CoA lyase: KI612_00375.

Reaction sequence 66 (genes listed for only part of it)
(1) Phenylacetic acid <=> Phenylacetyl-CoA. ATP + Phenylacetic acid + CoA <=> AMP + Diphosphate + Phenylacetyl-CoA (R02539, EC 6.2.1.30). Catalysed by phenylacetate-CoA ligase: paaF (KI612_04005), paaF (KI612_07175).
(2) Phenylacetyl-CoA <=> 2-(1,2-Epoxy-1,2-dihydrophenyl)acetyl-CoA. Reaction R09838. No gene is listed for this step.
(3) 2-(1,2-Epoxy-1,2-dihydrophenyl)acetyl-CoA <=> 2-Oxepin-2(3H)-ylideneacetyl-CoA (R09837, EC 5.3.3.18). Catalysed by 2-(1,2-epoxy-1,2-dihydrophenyl)acetyl-CoA isomerase: paaG (KI612_07190).
(4) 2-Oxepin-2(3H)-ylideneacetyl-CoA <=> 3-Oxo-5,6-dehydrosuberyl-CoA semialdehyde. Reaction R09836. No gene is listed for this step.
(5) 3-Oxo-5,6-dehydrosuberyl-CoA semialdehyde <=> 3-Oxo-5,6-dehydrosuberyl-CoA. Reaction R09820. No gene is listed for this step.
(6) 3-Oxo-5,6-dehydrosuberyl-CoA <=> 5-Carboxy-2-pentenoyl-CoA. 3-Oxo-5,6-dehydrosuberyl-CoA + CoA <=> 5-Carboxy-2-pentenoyl-CoA + Acetyl-CoA (R09839, EC 2.3.1.223). Catalysed by 2-(1,2-epoxy-1,2-dihydrophenyl)acetyl-CoA isomerase: paaG.
(7) 5-Carboxy-2-pentenoyl-CoA <=> (3S)-3-Hydroxyadipyl-CoA. 5-Carboxy-2-pentenoyl-CoA + H2O <=> (3S)-3-Hydroxyadipyl-CoA (R06942, EC 4.2.1.17). Catalysed by enoyl-CoA hydratase: KI612_00790, KI612_07160; 3-hydroxyacyl-CoA dehydrogenase / enoyl-CoA hydratase / 3-hydroxybutyryl-CoA epimerase: KI612_13305.
(8) (3S)-3-Hydroxyadipyl-CoA <=> 3-Oxoadipyl-CoA. (3S)-3-Hydroxyadipyl-CoA + NAD+ <=> 3-Oxoadipyl-CoA + NADH + H+ (R06941, EC 1.1.1.157, 1.1.1.35). Catalysed by 3-hydroxybutyryl-CoA dehydrogenase: paaC (KI612_07185); 3-hydroxyacyl-CoA dehydrogenase / enoyl-CoA hydratase / 3-hydroxybutyryl-CoA epimerase: KI612_13305.
(9) 3-Oxoadipyl-CoA <=> Succinyl-CoA. Succinyl-CoA + Acetyl-CoA <=> CoA + 3-Oxoadipyl-CoA (R00829, EC 2.3.1.16). Catalysed by acetyl-CoA acyltransferase: KI612_12325, KI612_13215.

Reaction sequence 67 (genes listed for only part of it)
(1) Glycine <=> L-Serine. 5,10-Methylenetetrahydrofolate + Glycine + H2O <=> Tetrahydrofolate + L-Serine (R00945, EC 2.1.2.1). Catalysed by glycine hydroxymethyltransferase: KI612_17150.
(2) L-Serine <=> Hydroxypyruvate. Reaction R00588. No gene is listed for this step.
(3) Hydroxypyruvate <=> D-Glycerate. D-Glycerate + NAD+ <=> Hydroxypyruvate + NADH + H+ (R01388, EC 1.1.1.29). Catalysed by glycerate dehydrogenase: KI612_16650.
(4) D-Glycerate <=> 2-Phospho-D-glycerate. Reaction R08572. No gene is listed for this step.
(5) 2-Phospho-D-glycerate <=> Phosphoenolpyruvate. Reaction R00658 (eno), as in step 2 of reaction sequence 13.
(6) Phosphoenolpyruvate <=> Oxaloacetate. Reaction R00345 (ppc), as in step 3 of reaction sequence 57.
(7) Oxaloacetate <=> (S)-Malate. Reaction R00342 (KI612_07745), as in step 10 of reaction sequence 5.
(8) (S)-Malate <=> L-Malyl-CoA. Reaction R01256. No gene is listed for this step.
(9) L-Malyl-CoA <=> Glyoxylate. Reaction R00473. No gene is listed for this step.
(10) Glyoxylate <=> Glycine. Reaction R00588. No gene is listed for this step.

Reaction sequence 68 (genes listed for only part of it)
(1) Sulfur-carrier protein <=> Adenylyl-[sulfur-carrier protein]. Reaction R07459. No gene is listed for this step.
(2) Adenylyl-[sulfur-carrier protein] <=> Thiocarboxy-[sulfur-carrier protein]. Reaction R07461. No gene is listed for this step.
(3) New starting compound: L-Tyrosine <=> Iminoglycine. Reaction R10246. No gene is listed for this step.
(4) 1-Deoxy-D-xylulose 5-phosphate + Iminoglycine + Thiocarboxy-[sulfur-carrier protein] <=> 2-[(2R,5Z)-2-Carboxy-4-methylthiazol-5(2H)-ylidene]ethyl phosphate. 1-Deoxy-D-xylulose 5-phosphate + Iminoglycine + Thiocarboxy-[sulfur-carrier protein] <=> 2-[(2R,5Z)-2-Carboxy-4-methylthiazol-5(2H)-ylidene]ethyl phosphate + Sulfur-carrier protein + 2 H2O (R10247, EC 2.8.1.10). Catalysed by thiazole synthase: KI612_18300.
(5) 2-[(2R,5Z)-2-Carboxy-4-methylthiazol-5(2H)-ylidene]ethyl phosphate <=> 2-(2-Carboxy-4-methylthiazol-5-yl)ethyl phosphate. Reaction R09977. No gene is listed for this step.
(6) New starting compound: Aminoimidazole ribotide <=> 4-Amino-2-methyl-5-(phosphooxymethyl)pyrimidine. Aminoimidazole ribotide + S-Adenosyl-L-methionine <=> 4-Amino-2-methyl-5-(phosphooxymethyl)pyrimidine + 5'-Deoxyadenosine + L-Methionine + Formate + CO (R03472, EC 4.1.99.17). Catalysed by phosphomethylpyrimidine synthase: thiC (KI612_18585).
(7) 4-Amino-2-methyl-5-(phosphooxymethyl)pyrimidine <=> 4-Amino-5-hydroxymethyl-2-methylpyrimidine diphosphate. ATP + 4-Amino-2-methyl-5-(phosphooxymethyl)pyrimidine <=> ADP + 4-Amino-5-hydroxymethyl-2-methylpyrimidine diphosphate (R04509, EC 2.7.4.7). Catalysed by hydroxymethylpyrimidine/phosphomethylpyrimidine kinase: thiD (KI612_18495).
(8) 4-Amino-5-hydroxymethyl-2-methylpyrimidine diphosphate + 2-(2-Carboxy-4-methylthiazol-5-yl)ethyl phosphate <=> Thiamin monophosphate. 4-Amino-5-hydroxymethyl-2-methylpyrimidine diphosphate + 2-(2-Carboxy-4-methylthiazol-5-yl)ethyl phosphate <=> Thiamin monophosphate + Diphosphate + CO2 (R10712, EC 2.5.1.3). Catalysed by thiamine-phosphate pyrophosphorylase: KI612_18500.
(9) Thiamin monophosphate <=> Thiamin diphosphate. ATP + Thiamin monophosphate <=> ADP + Thiamin diphosphate (R00617, EC 2.7.4.16). Catalysed by thiamine-monophosphate kinase: thiL (KI612_02795).

Reaction sequence 69 (genes listed for only part of it)
(1) D-Erythrose 4-phosphate <=> 4-Phospho-D-erythronate. D-Erythrose 4-phosphate + NAD+ + H2O <=> 4-Phospho-D-erythronate + NADH + H+ (R01825, EC 1.2.1.72). Catalysed by D-erythrose 4-phosphate dehydrogenase: KI612_03235.
(2) 4-Phospho-D-erythronate <=> 2-Oxo-3-hydroxy-4-phosphobutanoate. Reaction R04210. No gene is listed for this step.
(3) 2-Oxo-3-hydroxy-4-phosphobutanoate <=> O-Phospho-4-hydroxy-L-threonine. O-Phospho-4-hydroxy-L-threonine + 2-Oxoglutarate <=> 2-Oxo-3-hydroxy-4-phosphobutanoate + L-Glutamate (R05085, EC 2.6.1.52). Catalysed by phosphoserine aminotransferase: serC (KI612_14260), KI612_17930.
(4) O-Phospho-4-hydroxy-L-threonine <=> 2-Amino-3-oxo-4-phosphonooxybutyrate. O-Phospho-4-hydroxy-L-threonine + NAD+ <=> 2-Amino-3-oxo-4-phosphonooxybutyrate + NADH + H+ (R05681, EC 1.1.1.262). Catalysed by 4-hydroxythreonine-4-phosphate dehydrogenase: pdxA (KI612_03080).
(5) 2-Amino-3-oxo-4-phosphonooxybutyrate <=> 3-Amino-2-oxopropyl phosphate. 2-Amino-3-oxo-4-phosphonooxybutyrate <=> 3-Amino-2-oxopropyl phosphate + CO2 (R07406, EC 1.1.1.262). Catalysed by 4-hydroxythreonine-4-phosphate dehydrogenase: pdxA.
(6) 3-Amino-2-oxopropyl phosphate <=> Pyridoxine phosphate. 3-Amino-2-oxopropyl phosphate + 1-Deoxy-D-xylulose 5-phosphate <=> Pyridoxine phosphate + Orthophosphate + 2 H2O (R05838, EC 2.6.99.2). Catalysed by pyridoxine 5-phosphate synthase: KI612_09370.
(7) Pyridoxine phosphate <=> Pyridoxal phosphate. Reaction R00278. No gene is listed for this step.

Reaction sequence 70 (genes listed for only part of it)
(1) trans-Cinnamate <=> cis-3-(3-Carboxyethenyl)-3,5-cyclohexadiene-1,2-diol. Reaction R06783. No gene is listed for this step.
(2) cis-3-(3-Carboxyethenyl)-3,5-cyclohexadiene-1,2-diol <=> trans-2,3-Dihydroxycinnamate. Reaction R06785. No gene is listed for this step.
(3) From the substrate of step 1: trans-Cinnamate <=> trans-3-Hydroxycinnamate. Reaction R06781. No gene is listed for this step.
(4) trans-3-Hydroxycinnamate <=> trans-2,3-Dihydroxycinnamate. Reaction R06787. No gene is listed for this step.
(5) trans-2,3-Dihydroxycinnamate <=> 2-Hydroxy-6-ketononatrienedioate. trans-2,3-Dihydroxycinnamate + Oxygen <=> 2-Hydroxy-6-ketononatrienedioate (R06788, EC 1.13.11.16). Catalysed by 2,3-dihydroxyphenylpropionate 1,2-dioxygenase: KI612_15175.
(6) 2-Hydroxy-6-ketononatrienedioate <=> 2-Hydroxy-2,4-pentadienoate. 2-Hydroxy-6-ketononatrienedioate + H2O <=> 2-Hydroxy-2,4-pentadienoate + Fumarate (R06789, EC 3.7.1.14). Catalysed by 2-hydroxy-6-oxonona-2,4-dienedioate hydrolase: KI612_15125.

Name of this pathway: Metabolic pathways - Quatrionicoccus australiensis
KEGG pathway qau01100
